12918_2017_441_MOESM3_ESM (jcapels/boimmg): Transport, extracellular
Organism: an organism or community that the file does not name
41 reactions and 21 genes.

- 5-Fluorouracil [extracellular] ⇌ 5-Fluorouracil [cytoplasm]. nucleobase transport, fluorouracil (extracellular), encoded by evm.model.NODE_2819_length_78318_cov_27.980183.3.
- 6-Mercaptopurine [extracellular] ⇌ 6-Mercaptopurine [cytoplasm]. nucleobase transport, 6-mercaptopurine (extracellular), encoded by evm.model.NODE_2819_length_78318_cov_27.980183.3.
- Acetate [extracellular] ⇌ Acetate [cytoplasm]. acetate transport in via proton symport, no gene assigned.
- Adenine [extracellular] ⇌ Adenine [cytoplasm]. adenine transport via diffusion, no gene assigned.
- acetamide [extracellular] ⇌ acetamide [cytoplasm]. acetamide transport, extracellular, no gene assigned.
- Allantoin [extracellular] ⇌ Allantoin [cytoplasm]. allantoin transport via diffusion, no gene assigned.
- Allantoate [extracellular] ⇌ Allantoate [cytoplasm]. allantoate transport via diffusion, no gene assigned.
- L-Arginine [extracellular] ⇌ L-Arginine [cytoplasm]. arginine transport, extracellular, no gene assigned.
- Citalopram [extracellular] ⇌ Citalopram [cytoplasm]. citalopram transport (extracellular), no gene assigned.
- CO2 [extracellular] ⇌ CO2 [cytoplasm]. CO2 transport, extracellular, no gene assigned.
- H+ [cytoplasm] + D-Lactate [cytoplasm] → H+ [extracellular] + D-Lactate [extracellular]. D-lactate transport out via proton symport, no gene assigned.
- Ethanol [cytoplasm] → Ethanol [extracellular]. ethanol transport output via diffusion, no gene assigned.
- Fe2+ [extracellular] + GTP [cytoplasm] + H2O [cytoplasm] → Fe2+ [cytoplasm] + GDP [cytoplasm] + H+ [cytoplasm] + Phosphate [cytoplasm]. ferrous iron uptake (GTP-dependent), plasma membrane, encoded by evm.model.NODE_236_length_40356_cov_34.307713.8 or NSV4U000413.m.14712.
- Fe3+ [extracellular] → Fe3+ [cytoplasm]. ferric iron uptake, plasma membrane, encoded by NSV4U001168.m.16141.
- L-Glutamine [extracellular] ⇌ L-Glutamine [cytoplasm]. L-glutamine transport via diffusion, no gene assigned.
- Glycolate [extracellular] ⇌ Glycolate [cytoplasm]. glycolate transport via diffusion, no gene assigned.
- Guanine [extracellular] ⇌ Guanine [cytoplasm]. guanine transport via diffusion, no gene assigned.
- H2O [extracellular] ⇌ H2O [cytoplasm]. H2O transport, extracellular, encoded by evm.model.NODE_12931_length_99673_cov_24.628796.8 or evm.model.NODE_18634_length_4640_cov_35.246338.1.
- H2 [cytoplasm] ⇌ H2 [extracellular]. hydrogen transport, no gene assigned.
- ATP [cytoplasm] + H2O [cytoplasm] → ADP [cytoplasm] + H+ [extracellular] + Phosphate [cytoplasm]. H+-ATPase, encoded by NSV4U000361.m.14577 or evm.model.NODE_3781_length_51046_cov_29.463131.10.
- H+ [extracellular] + Bicarbonate [extracellular] → H+ [cytoplasm] + Bicarbonate [cytoplasm]. hco3 transport, no gene assigned.
- H+ [extracellular] + L-Histidine [extracellular] ⇌ H+ [cytoplasm] + L-Histidine [cytoplasm]. Amino acid transporter (his-L), extracellular, encoded by evm.model.NODE_234_length_29190_cov_25.080542.10 or evm.model.NODE_4860_length_33993_cov_30.955933.5.
- Hypoxanthine [extracellular] ⇌ Hypoxanthine [cytoplasm]. hypoxanthine transport via diffusion, no gene assigned.
- L-Leucine [extracellular] ⇌ L-Leucine [cytoplasm]. L-leucine transport via diffusion, no gene assigned.
- Lidocaine [extracellular] ⇌ Lidocaine [cytoplasm]. lidocaine transport (extracellular), no gene assigned.
- Monoethylglycinexylidide [extracellular] ⇌ Monoethylglycinexylidide [cytoplasm]. monoethylglycinexylidide transport (extracellular), no gene assigned.
- Magnesium [extracellular] ⇌ Magnesium [cytoplasm]. Divalent cation (Mg2+) transport system, extracellular, encoded by NSV4U005095.m.22462 or NSV4U005095.m.22465 or NSV4U000759.m.15404.
- H+ [extracellular] + Ammonium [extracellular] ⇌ H+ [cytoplasm] + Ammonium [cytoplasm]. ammonia transport, extracellular, no gene assigned.
- Nitrite [extracellular] ⇌ Nitrite [cytoplasm]. nitrite transport, extracellular, encoded by NSV4U001943.m.17550.
- Nitrate [extracellular] ⇌ Nitrate [cytoplasm]. nitrate transport, extracellular, encoded by NSV4U001943.m.17550.
- O2 [extracellular] ⇌ O2 [cytoplasm]. O2 transport in via diffusion, no gene assigned.
- L-Ornithine [extracellular] ⇌ L-Ornithine [cytoplasm]. ornithine transport via diffusion, no gene assigned.
- H+ [extracellular] + Phosphate [extracellular] ⇌ H+ [cytoplasm] + Phosphate [cytoplasm]. phosphate transport, extracellular, encoded by evm.model.NODE_4332_length_12027_cov_33.387047.2 or NSV4U002269.m.18094 or evm.model.NODE_2550_length_17331_cov_34.594772.2 or NSV4U007079.m.25161 or NSV4U007684.m.25932.
- D-Ribose [extracellular] ⇌ D-Ribose [cytoplasm]. D-ribose transport via diffusion, no gene assigned.
- Selenite [extracellular] ⇌ Selenite [cytoplasm]. Selenite transport via diffusion, cytosol, no gene assigned.
- H+ [extracellular] + Sulfate [extracellular] ⇌ H+ [cytoplasm] + Sulfate [cytoplasm]. sulfate transport, extracellular, encoded by NSV4U001025.m.15831.
- Succinate [extracellular] ⇌ Succinate [cytoplasm]. succinate transport via diffusion, no gene assigned.
- Tegafur [extracellular] ⇌ Tegafur [cytoplasm]. nucleobase transport, tegafur (extracellular), encoded by evm.model.NODE_2819_length_78318_cov_27.980183.3.
- Thioguanine [extracellular] ⇌ Thioguanine [cytoplasm]. nucleobase transport, thioguanine (extracellular), encoded by evm.model.NODE_2819_length_78318_cov_27.980183.3.
- Thiosulfate [extracellular] ⇌ Thiosulfate [cytoplasm]. Thiosulfate transport, extracellular, no gene assigned.
- Sodium [extracellular] + Urea [extracellular] ⇌ Sodium [cytoplasm] + Urea [cytoplasm]. Urea active transporter, extracellular, encoded by evm.model.NODE_955_length_13335_cov_50.006374.2.

Genes: evm.model.NODE_2819_length_78318_cov_27.980183.3, evm.model.NODE_236_length_40356_cov_34.307713.8, NSV4U000413.m.14712, NSV4U001168.m.16141, evm.model.NODE_12931_length_99673_cov_24.628796.8, evm.model.NODE_18634_length_4640_cov_35.246338.1, NSV4U000361.m.14577, evm.model.NODE_3781_length_51046_cov_29.463131.10, evm.model.NODE_234_length_29190_cov_25.080542.10, evm.model.NODE_4860_length_33993_cov_30.955933.5, NSV4U005095.m.22462, NSV4U005095.m.22465, NSV4U000759.m.15404, NSV4U001943.m.17550, evm.model.NODE_4332_length_12027_cov_33.387047.2, NSV4U002269.m.18094, evm.model.NODE_2550_length_17331_cov_34.594772.2, NSV4U007079.m.25161, NSV4U007684.m.25932, NSV4U001025.m.15831, evm.model.NODE_955_length_13335_cov_50.006374.2